A KEGG organism pathway
Organism: Corynebacterium pseudotuberculosis 42/02-A (Prokaryotes > Bacteria > Actinomycetota > Corynebacterium)
The steps and any description are KEGG's general ones. This genome's genes are matched to them by orthology.

[Reactions]
L-Glutamate => L-Glutamyl 5-phosphate. ATP + L-Glutamate <=> ADP + L-Glutamyl 5-phosphate (R00239, EC 2.7.2.11). Catalysed by glutamate 5-kinase: proB (Cp4202_1573).
L-Glutamyl 5-phosphate => L-Glutamate 5-semialdehyde. L-Glutamate 5-semialdehyde + Orthophosphate + NADP+ <=> L-Glutamyl 5-phosphate + NADPH + H+ (R03313, EC 1.2.1.41). Catalysed by glutamate-5-semialdehyde dehydrogenase: proA (Cp4202_1569).

Name of this pathway: Carbapenem biosynthesis - Corynebacterium pseudotuberculosis 42/02-A
KEGG pathway cos00332
Class: Metabolism > Biosynthesis of other secondary metabolites
